AGORA2 Escherichia coli HM65: Glutamate metabolism
Organism: Escherichia coli HM65
11 reactions and 25 genes.

reaction | equation | compartment | EC | gene rule | PMID
D-Glutamate hydro-lyase (cyclizing) | D-Glutamate <-> 5-Oxo-D-proline + Water | cytosol | - | HM65_RS22785 or HM65_RS23100 | -
glutamate racemase | D-Glutamate <-> L-glutamate | cytosol | 5.1.1.3 | (WP_001312258.1 or HM65_RS14175) or (WP_001160648.1 or HM65_RS18525) | -
4-aminobutyrate transaminase | 4-Aminobutanoate + 2-Oxoglutarate <-> L-glutamate + Succinic semialdehyde | cytosol | 2.6.1.19 | HM65_RS14970 | -
ATP:L-glutamate 1-phosphotransferase | ATP + L-glutamate + proton <-> ADP + L-Glutamyl 1-phosphate | cytosol | - | HM65_RS16335 or WP_000111269.1 | -
Glutamine Synthetase | ATP + L-glutamate + Ammonium -> ADP + L-glutamine + proton + hydrogenphosphate | cytosol | 6.3.1.2 | WP_001271717.1 or HM65_RS14700 | -
glutaminase | L-glutamine + Water -> L-glutamate + Ammonium | cytosol | 1.4.1.13, 1.4.7.1, 3.5.1.2, 3.5.1.38, 4.3.3.6, 6.3.4.2, 6.3.5.2, 6.3.5.4, 6.3.5.5 | HM65_RS00170 or HM65_RS12435 or WP_000883035.1 or WP_000257405.1 | -
Glutamate Decarboxylase | L-glutamate + proton -> 4-Aminobutanoate + Carbon dioxide | cytosol | 4.1.1.15 | (WP_019842827.1 or HM65_RS00005) or (WP_000978629.1 or WP_001295380.1) | -
glutamate dehydrogenase (NADP) | L-glutamate + Water + Nicotinamide adenine dinucleotide phosphate <-> 2-Oxoglutarate + proton + Nicotinamide adenine dinucleotide phosphate - reduced + Ammonium | cytosol | 1.4.1.4 | HM65_RS01350 | -
L-Glutamate:NADP+ oxidoreductase (transaminating) | 2 L-glutamate + Nicotinamide adenine dinucleotide phosphate <-> 2-Oxoglutarate + L-glutamine + proton + Nicotinamide adenine dinucleotide phosphate - reduced | cytosol | 1.4.1.13 | (HM65_RS07885 or HM65_RS23040 or HM65_RS22845) and HM65_RS07890 | -
1-pyrroline-5-carboxylate dehydrogenase | 1-Pyrroline-5-carboxylate + 2 Water + Nicotinamide adenine dinucleotide -> L-glutamate + proton + Nicotinamide adenine dinucleotide - reduced | cytosol | 1.5.1.12 | HM65_RS03000 | -
1-pyrroline-5-carboxylate dehydrogenase | L-Glutamate 5-semialdehyde + Water + Nicotinamide adenine dinucleotide -> L-glutamate + 2 proton + Nicotinamide adenine dinucleotide - reduced | cytosol | 1.5.1.12 | HM65_RS03000 | -